AGORA2 Bifidobacterium animalis subsp lactis HN019: Lipopolysaccharide biosynthesis
Organism: Bifidobacterium animalis subsp lactis HN019
4 reactions and 5 genes.

1. Endotoxin Synthesis (lauroyl transferase) (EDTXS1), EC 2.3.1.-
   Dodecanoyl-ACP (n-C12:0ACP) + KDO(2)-lipid IV(A) → acyl carrier protein + KDO(2)-lipid IV(A) with laurate  (cytosol)
   Genes: BIFLAC_RS01520

2. Glucosyltransferase IV, reversible (GLCTR4r), EC 2.4.1.-
   phosphate + Sucrose ⇌ D-Fructose + D-Glucose 1-phosphate  (cytosol)
   Genes: BIFLAC_RS04680 or WP_004218429.1

3. 3-deoxy-manno-octulosonate cytidylyltransferase (KDOCT2), EC 2.7.7.38
   CTP + 3-Deoxy-D-manno-2-octulosonate → CMP-3-deoxy-D-manno-octulosonate + Diphosphate  (cytosol)
   Genes: BIFLAC_RS01750

4. dTDP-4-dehydrorhamnose reductase, reversible (TDPDRRr), EC 1.1.1.133
   dTDP-4-dehydro-6-deoxy-L-mannose(2-) + H+ + NADPH ⇌ dTDP-L-rhamnose + NADP+  (cytosol)
   Genes: BIFLAC_RS04170 or BIFLAC_RS04170

Genes: BIFLAC_RS01520, BIFLAC_RS04680, WP_004218429.1, BIFLAC_RS01750, BIFLAC_RS04170